Alanine, aspartate and glutamate metabolism in Roseburia sp. CAG:471
Subsystem of 1262948.0 (lanl/friendlyNets), a genome-scale metabolic model of Roseburia sp. CAG:471. It holds 13 reactions and 20 genes.
The model file names no subsystems; reactions are grouped by the subsystem or pathway that their identifiers have in BiGG, VMH, KEGG or MetaCyc, so a group may be only a fragment of its pathway.

1. Carbon-dioxide:ammonia ligase (ADP-forming,carbamate-phosphorylating) (rxn00113_c0), EC 6.3.4.16, 6.3.4.16-
   H2O + 2 ATP + CO2 + NH3 → Carbamoylphosphate + 2 ADP + Phosphate + 3 H+  (cytosol)
   Genes: CDD98439.1

2. L-Aspartic acid:oxygen oxidoreductase (deaminating) (rxn00262_c0), EC 1.4.3.16, 1.4.3.2
   O2 + H2O + L-Aspartate → NH3 + H2O2 + Oxaloacetate  (cytosol)
   Genes: CDD99249.1

3. L-Aspartate:2-oxoglutarate aminotransferase (rxn00260_c0), EC 2.6.1.1
   2-Oxoglutarate + L-Aspartate ⇌ L-Glutamate + Oxaloacetate  (cytosol)
   Genes: CDD98327.1 or CDD99191.1 or CDD99191.1

4. L-Alanine:2-oxoglutarate aminotransferase (rxn00191_c0), EC 2.6.1.2
   2-Oxoglutarate + L-Alanine ⇌ Pyruvate + L-Glutamate  (cytosol)
   Genes: CDD98943.1

5. L-glutamine:D-fructose-6-phosphate isomerase (deaminating) (rxn00555_c0), EC 2.6.1.16
   L-Glutamine + D-fructose-6-phosphate ⇌ L-Glutamate + D-Glucosamine phosphate  (cytosol)
   Genes: CDD98664.1

6. L-Glutamate:ammonia ligase (ADP-forming) (rxn00187_c0), EC 6.3.1.2
   ATP + NH3 + L-Glutamate → ADP + Phosphate + L-Glutamine + H+  (cytosol)
   Genes: CDD98720.1 or CDD98442.1 or CDD98436.1

7. L-Glutamine amidohydrolase (rxn00189_c0), EC 3.5.1.2, 3.5.1.38, 6.3.5.4
   H2O + L-Glutamine → NH3 + L-Glutamate  (cytosol)
   Genes: CDD98291.1 or CDD99141.1 or CDD99140.1 or CDE01865.1

8. L-Glutamate:NADP+ oxidoreductase (deaminating) (rxn00184_c0), EC 1.4.1.3, 1.4.1.4
   H2O + NADP + L-Glutamate ⇌ NADPH + NH3 + 2-Oxoglutarate + H+  (cytosol)
   Genes: CDE01991.1 or CDD98438.1 or CDD98347.1 or CDD98437.1

9. L-Glutamate:NADP+ oxidoreductase (transaminating) (rxn00085_c0), EC 1.4.1.13
   NADP + 2 L-Glutamate ⇌ NADPH + 2-Oxoglutarate + L-Glutamine + H+  (cytosol)
   Genes: CDD98437.1 and (CDE01991.1 or CDD98438.1)

10. 2-(Nomega-L-arginino)succinate arginine-lyase (fumarate-forming) (rxn00802_c0), EC 4.3.2.1
   L-Argininosuccinate ⇌ L-Arginine + Fumarate  (cytosol)
   Genes: CDE00169.1

11. L-Aspartate ammonia-lyase (rxn00347_c0), EC 3.5.1.38, 4.3.1.1
   NH3 + Fumarate → L-Aspartate  (cytosol)

12. L-Aspartate:ammonia ligase (AMP-forming) (rxn00340_c0), EC 6.3.1.1, 6.3.5.4
   ATP + NH3 + L-Aspartate → L-Asparagine + PPi + AMP + 2 H+  (cytosol)
   Genes: CDD99841.1

13. L-Citrulline:L-aspartate ligase (AMP-forming) (rxn01434_c0), EC 6.3.4.5
   Citrulline + ATP + L-Aspartate → PPi + AMP + 2 H+ + L-Argininosuccinate  (cytosol)
   Genes: CDE01209.1